Pantothenate and CoA biosynthesis in Marinithermus hydrothermalis DSM 14884
Subsystem of KBase model GCF_000195335.1, a genome-scale metabolic model of Marinithermus hydrothermalis DSM 14884. It holds 11 reactions and 8 genes.
The model file names no subsystems; reactions are grouped by the subsystem or pathway that their identifiers have in BiGG, VMH, KEGG or MetaCyc, so a group may be only a fragment of its pathway.

1. ATP:pantothenate 4'-phosphotransferase, EC 2.7.1.33
   ATP + PAN <-> ADP + H+ + 4-phosphopantothenate  (cytosol)
   Genes: MARKY_RS09490

2. (R)-4'-Phosphopantothenate:L-cysteine ligase, EC 6.3.2.5
   CTP + L-Cysteine + 4-phosphopantothenate -> PPi + CMP + 2 H+ + (R)-4'-Phosphopantothenoyl-L-cysteine  (cytosol)
   Genes: MARKY_RS08155

3. N-[(R)-4'-Phosphopantothenoyl]-L-cysteine carboxy-lyase, EC 4.1.1.36
   H+ + (R)-4'-Phosphopantothenoyl-L-cysteine -> CO2 + Phosphopantetheine  (cytosol)
   Genes: MARKY_RS08155

4. ATP:pantetheine-4'-phosphate adenylyltransferase, EC 2.7.7.3
   ATP + Phosphopantetheine <-> PPi + Dephospho-CoA  (cytosol)
   Genes: MARKY_RS06715

5. ATP:dephospho-CoA 3'-phosphotransferase, EC 2.7.1.24
   ATP + Dephospho-CoA -> ADP + CoA + H+  (cytosol)
   Genes: MARKY_RS05930

6. (R)-4'-Phosphopantothenate:L-cysteine ligase, EC 6.3.2.5, 6.3.2.51
   ATP + L-Cysteine + 4-phosphopantothenate -> PPi + AMP + 2 H+ + (R)-4'-Phosphopantothenoyl-L-cysteine  (cytosol)
   Genes: MARKY_RS08155

7. (R)-Pantoate:NADP+ 2-oxidoreductase, EC 1.1.1.169
   NADP + Pantoate <-> NADPH + H+ + 2-Dehydropantoate  (cytosol)
   Genes: MARKY_RS04805 or MARKY_RS02550

8. 5,10-Methylenetetrahydrofolate:3-methyl-2-oxobutanoate hydroxymethyltransferase, EC 2.1.2.11
   H2O + 3-Methyl-2-oxobutanoate + 5-10-Methylenetetrahydrofolate <-> Tetrahydrofolate + 2-Dehydropantoate  (cytosol)
   Genes: MARKY_RS02545

9. 2,3-Dihydroxy-3-methylbutanoate:NADP+ oxidoreductase (isomerizing), EC 1.1.1.86
   NADPH + H+ + ALCTT <-> NADP + 2,3-Dihydroxy-isovalerate  (cytosol)
   Genes: MARKY_RS04805

10. 2,3-Dihydroxy-3-methylbutanoate hydro-lyase, EC 4.2.1.9
   2,3-Dihydroxy-isovalerate -> H2O + 3-Methyl-2-oxobutanoate  (cytosol)
   Genes: MARKY_RS04770

11. CoA:apo-[acyl-carrier-protein] pantetheinephosphotransferase, EC 2.7.8.-, 2.7.8.7
   CoA + apo-ACP -> Adenosine 3-5-bisphosphate + ACP  (cytosol)